Purine and Pyrimidine Biosynthesis in an organism or community that the file does not name
Subsystem of target_model_Cluster14_nrps (kaist-sbml/gem), a genome-scale metabolic model of an organism or community that the file does not name. It holds 21 reactions and 24 genes.

1. adenylosuccinate synthase, EC 6.3.4.4
   GTP + L-Aspartate + IMP => Phosphate + N6-(1,2-Dicarboxyethyl)-AMP + 2 H+ + GDP  (cytoplasm)
   Genes: XNR_RS15935

2. adenylsuccinate lyase, EC 4.3.2.2
   N6-(1,2-Dicarboxyethyl)-AMP <=> AMP + Fumarate  (cytoplasm)
   Genes: XNR_RS27530

3. adenylosuccinate lyase, EC 4.3.2.2
   (S)-2-[5-Amino-1-(5-phospho-D-ribosyl)imidazole-4-carboxamido]succinate <=> Fumarate + 5-Amino-1-(5-Phospho-D-ribosyl)imidazole-4-carboxamide  (cytoplasm)
   Genes: XNR_RS27530

4. phosphoribosylaminoimidazolecarboxamide formyltransferase, EC 2.1.2.3
   5-Amino-1-(5-Phospho-D-ribosyl)imidazole-4-carboxamide + 10-Formyltetrahydrofolate <=> 5,6,7,8-Tetrahydrofolate + 5-Formamido-1-(5-phospho-D-ribosyl)imidazole-4-carboxamide  (cytoplasm)
   Genes: XNR_RS19175

5. IMP cyclohydrolase, EC 2.1.2.3, 3.5.4.10
   IMP + H2O <=> 5-Formamido-1-(5-phospho-D-ribosyl)imidazole-4-carboxamide  (cytoplasm)
   Genes: XNR_RS19175

6. phosphoribosylglycinamide formyltransferase, EC 2.1.2.2
   N1-(5-Phospho-D-ribosyl)glycinamide + 10-Formyltetrahydrofolate <=> H+ + 5,6,7,8-Tetrahydrofolate + N2-Formyl-N1-(5-phospho-D-ribosyl)glycinamide  (cytoplasm)
   Genes: XNR_RS19170

7. phosphoribosylformylglycinamidine synthase, EC 6.3.5.3
   N2-Formyl-N1-(5-phospho-D-ribosyl)glycinamide + L-Glutamine + ATP + H2O => H+ + Phosphate + ADP + 2-(Formamido)-N1-(5-phospho-D-ribosyl)acetamidine + L-Glutamate  (cytoplasm)
   Genes: XNR_RS14110 and XNR_RS14105 and XNR_RS14100

8. phosphoribosylaminoimidazole synthase, EC 6.3.3.1
   ATP + 2-(Formamido)-N1-(5-phospho-D-ribosyl)acetamidine => 2 H+ + Phosphate + ADP + 5-amino-1-(5-phospho-D-ribosyl)imidazole  (cytoplasm)
   Genes: XNR_RS14085

9. phosphoribosylaminoimidazole carboxylase, EC 4.1.1.21
   5-amino-1-(5-phospho-D-ribosyl)imidazole + CO2 <=> 5-amino-1-(5-phospho-D-ribosyl)imidazole-4-carboxylate + H+  (cytoplasm)
   Genes: XNR_RS09715 and XNR_RS09720

10. phosphoribosylaminoimidazolesuccinocarboxamide synthase, EC 6.3.2.6
   L-Aspartate + 5-amino-1-(5-phospho-D-ribosyl)imidazole-4-carboxylate + ATP => (S)-2-[5-Amino-1-(5-phospho-D-ribosyl)imidazole-4-carboxamido]succinate + Phosphate + ADP + H+  (cytoplasm)
   Genes: XNR_RS14155

11. aspartate carbamoyltransferase, EC 2.1.3.2
   Carbamoyl phosphate + L-Aspartate => N-Carbamoyl-L-aspartate + H+ + Phosphate  (cytoplasm)
   Genes: XNR_RS26590

12. dihydroorotase, EC 3.5.2.3
   H2O + (S)-Dihydroorotate <=> N-Carbamoyl-L-aspartate + H+  (cytoplasm)
   Genes: XNR_RS26595 or XNR_RS02780

13. CTP synthase (NH3), EC 6.3.4.2
   Ammonium + UTP + ATP => 2 H+ + Phosphate + ADP + CTP  (cytoplasm)
   Genes: XNR_RS25005

14. CTP synthase (glutamine), EC 6.3.4.2
   UTP + H2O + L-Glutamine + ATP => 2 H+ + Phosphate + CTP + ADP + L-Glutamate  (cytoplasm)
   Genes: XNR_RS25005

15. dihydroorotic acid (menaquinone-9)
   Menaquinone 9 + (S)-Dihydroorotate => Orotate + Menaquinol 9  (cytoplasm)
   Genes: XNR_RS26615

16. orotate phosphoribosyltransferase, EC 2.4.2.10
   Orotidine 5'-phosphate + Diphosphate <=> Orotate + 5-Phospho-alpha-D-ribose 1-diphosphate  (cytoplasm)
   Genes: XNR_RS15855

17. glutamine phosphoribosyldiphosphate amidotransferase, EC 2.4.2.14
   L-Glutamine + 5-Phospho-alpha-D-ribose 1-diphosphate + H2O => 5-Phospho-beta-D-ribosylamine + Diphosphate + L-Glutamate  (cytoplasm)
   Genes: XNR_RS14090

18. phosphoribosylglycinamide synthase, EC 6.3.4.13
   5-Phospho-beta-D-ribosylamine + ATP + Glycine <=> Phosphate + ADP + N1-(5-Phospho-D-ribosyl)glycinamide + H+  (cytoplasm)
   Genes: XNR_RS14170

19. IMP dehydrogenase, EC 1.1.1.205
   NAD+ + IMP + H2O => H+ + Xanthosine 5'-phosphate + NADH  (cytoplasm)
   Genes: (XNR_RS18860 and XNR_RS26735 and XNR_RS18865) or XNR_RS18860 or XNR_RS26735

20. GMP synthase, EC 6.3.5.2
   Xanthosine 5'-phosphate + H2O + L-Glutamine + ATP => AMP + 2 H+ + Diphosphate + L-Glutamate + GMP  (cytoplasm)
   Genes: XNR_RS18930

21. orotidine-5'-phosphate decarboxylase, EC 4.1.1.23
   H+ + Orotidine 5'-phosphate => CO2 + UMP  (cytoplasm)
   Genes: XNR_RS26620

Genes: XNR_RS27530, XNR_RS15935, XNR_RS19175, XNR_RS09715, XNR_RS09720, XNR_RS26590, XNR_RS25005, XNR_RS26615, XNR_RS26595, XNR_RS02780, XNR_RS19170, XNR_RS14090, XNR_RS18930, XNR_RS18860, XNR_RS26735, XNR_RS18865, XNR_RS26620, XNR_RS15855, XNR_RS14170, XNR_RS14085, XNR_RS14155, XNR_RS14110, XNR_RS14105, XNR_RS14100